AGORA2 Escherichia coli KTE107: genome-scale metabolic model of Escherichia coli KTE107 (version 2.01)
AGORA2 reconstructs the metabolism of human-associated microbes: drafts from KBase/ModelSEED refined with the DEMETER pipeline (Heinken et al. 2023, PMID 36658342).

The model has 3604 reactions, 3132 metabolites and 1389 genes. Metabolites by compartment: cytosol 2008, extracellular space 562, periplasm 562.

Subsystems (reactions, genes):
- Transport, periplasmatic: 1155, 0
- Exchange/demand reaction: 583, 113
- Glycerophospholipid metabolism: 205, 74
- Drug metabolism: 184, 3
- Fatty acid synthesis: 133, 13
- Nucleotide interconversion: 85, 71
- Arginine and proline metabolism: 44, 65
- Reactions with no subsystem: 41, 18
- Cell wall biosynthesis: 40, 38
- Glycolysis/gluconeogenesis: 38, 66
- Phenylalanine metabolism: 34, 45
- Xenobiotics metabolism: 34, 40
- Pyruvate metabolism: 32, 72
- Valine, leucine, and isoleucine metabolism: 31, 35
- Methionine and cysteine metabolism: 31, 42
- Lipopolysaccharide biosynthesis: 31, 30
- Folate metabolism: 29, 32
- Pentose and glucuronate interconversions: 28, 47
- Ubiquinone and other terpenoid-quinone biosynthesis: 28, 18
- Fructose and mannose metabolism: 28, 48
- Pentose phosphate pathway: 27, 37
- Starch and sucrose metabolism: 27, 34
- Citric acid cycle: 26, 37
- Flavonoid, isoflavonoid, and polyphenol metabolism: 24, 21
- Glycine, serine, alanine, and threonine metabolism: 23, 39
- Pyrimidine synthesis: 23, 23
- Lysine metabolism: 21, 23
- Fatty acid oxidation: 21, 19
- Vitamin B12 metabolism: 21, 14
- Glyoxylate and dicarboxylate metabolism: 20, 38
- Terpenoid backbone biosynthesis: 20, 16
- Biotin metabolism: 19, 12
- NAD metabolism: 19, 26
- Tyrosine metabolism: 18, 30
- Tryptophan metabolism: 18, 25
- Peptide metabolism: 18, 10
- Propanoate metabolism: 17, 33
- Miscellaneous: 17, 33
- Pyrimidine catabolism: 16, 18
- Purine catabolism: 16, 21
- Vitamin B2 metabolism: 16, 19
- Histidine metabolism: 16, 18
- Vitamin B6 metabolism: 15, 19
- Aminosugar metabolism: 15, 30
- Thiamine metabolism: 15, 22
- Galactose metabolism: 14, 20
- CoA synthesis: 13, 11
- Glutamate metabolism: 13, 28
- Sulfur metabolism: 13, 21
- Purine synthesis: 13, 14
- Alanine and aspartate metabolism: 12, 18
- Glutathione metabolism: 11, 24
- Inositol phosphate metabolism: 11, 10
- Sphingolipid metabolism: 10, 6
- Butanoate metabolism: 9, 8
- Heme synthesis: 9, 10
- Beta-alanine metabolism: 8, 17
- Urea cycle: 8, 18
- Ascorbate and aldarate metabolism: 7, 10
- Plant polysaccharide degradation: 7, 6
- Nitrogen metabolism: 7, 7
- Aminobenzoate degradation: 6, 8
- Bile acid metabolism: 6, 2
- Nucleotide sugar metabolism: 6, 11
- N-glycan degradation: 6, 6
- Others: 6, 9
- Vitamin A metabolism: 6, 12
- Methane metabolism: 5, 6
- O-glycan degradation: 5, 3
- Unassigned: 5, 6
- Nucleotide salvage pathway: 4, 6
- Phenylpropanoid biosynthesis: 4, 2
- Cholesterol metabolism: 4, 4
- Squalene and cholesterol synthesis: 4, 7
- Primary amine metabolism: 4, 5
- Geraniol degradation: 4, 8
- Zeatin biosynthesis: 3, 3
- Fluorobenzoate degradation: 3, 1
- Benzoate degradation: 3, 2
- Steroid metabolism: 3, 5
- Tetrahydrobiopterin metabolism: 3, 2
- Fatty acid biosynthesis: 3, 2
- ROS detoxification: 3, 10
- Toluene degradation: 2, 3
- Atrazine degradation: 2, 2
- Oxidative phosphorylation: 2, 4
- Biosynthesis of siderophore group nonribosomal peptides: 2, 4
- Diterpenoid biosynthesis: 2, 1
- tRNA Charging: 2, 3
- Bile acid synthesis: 2, 10
- Taurine and hypotaurine metabolism: 2, 7
- Histone phosphorylation: 2, 7
- Limonene and pinene degradation: 2, 2
- Naphthalene degradation: 2, 2
- CoA catabolism: 2, 3
- Isoquinoline alkaloid biosynthesis: 2, 2
- Selenoamino acid metabolism: 2, 5
- Carbon fixation pathways in prokaryotes: 1, 4
- Glycine, serine and threonine metabolism: 1, 1
- Ether lipid metabolism: 1, 1
- Transport, extracellular: 1, 0
- C5-branched dibasic acid metabolism: 1, 2
- Nicotine degradation: 1, 1
- Heparan sulfate degradation: 1, 1
- Glycosphingolipid metabolism: 1, 1
- Arachidonic acid metabolism: 1, 2
- D-Arginine and D-ornithine metabolism: 1, 2
- Cyanoamino acid metabolism: 1, 2
- Lipoate metabolism: 1, 2
- Carbon fixation in photosynthetic organisms: 1, 1